GapfilledCSC031 (pnnl-predictive-phenomics/concerto): ATP-driven transport
Organism: an organism or community that the file does not name
11 reactions and 8 genes.
The model file names no subsystems; reactions are grouped by the subsystem or pathway that their identifiers have in BiGG, VMH, KEGG or MetaCyc, so a group may be only a fragment of its pathway.

- L-Arginine [extracellular space] + ATP [cytosol] + H2O [cytosol] => ADP [cytosol] + L-Arginine [cytosol] + H+ [cytosol] + Phosphate [cytosol]. L-arginine transport via ABC system (EC 3.6.3.21), encoded by LFNDFJ_10645 or LFNDFJ_13825 or (LFNDFJ_09015 and LFNDFJ_13825) or (LFNDFJ_09020 and LFNDFJ_10645). Rhea 29879, 29880; MetaNetX MNXR95952.
- L-Asparagine [extracellular space] + ATP [cytosol] + H2O [cytosol] => ADP [cytosol] + L-Asparagine [cytosol] + H+ [cytosol] + Phosphate [cytosol]. L-asparagine transport via ABC system, encoded by LFNDFJ_10645 or LFNDFJ_13825. MetaNetX MNXR96065.
- ATP [cytosol] + Glycine [extracellular space] + H2O [cytosol] => ADP [cytosol] + Glycine [cytosol] + H+ [cytosol] + Phosphate [cytosol]. Glycine transport via ABC system, encoded by LFNDFJ_10645 or LFNDFJ_13825. MetaNetX MNXR100367.
- ATP [cytosol] + H2O [cytosol] + L-Lysine [extracellular space] => ADP [cytosol] + H+ [cytosol] + L-Lysine [cytosol] + Phosphate [cytosol]. L-lysine transport via ABC system (EC 3.6.3.21), encoded by LFNDFJ_10645 or LFNDFJ_13825. Rhea 29887, 29888; MetaNetX MNXR101265.
- ATP [cytosol] + H2O [cytosol] + Sodium [extracellular space] => ADP [cytosol] + H+ [cytosol] + Sodium [cytosol] + Phosphate [cytosol]. NAabc, encoded by LFNDFJ_00975.
- ATP [cytosol] + H2O [cytosol] + L-Phenylalanine [extracellular space] => ADP [cytosol] + H+ [cytosol] + L-Phenylalanine [cytosol] + Phosphate [cytosol]. PHEabc, encoded by LFNDFJ_10645 or LFNDFJ_13825.
- ATP [cytosol] + H2O [cytosol] + Raffinose [extracellular space] => ADP [cytosol] + H+ [cytosol] + Phosphate [cytosol] + Raffinose [cytosol]. Raffinose transport via ABC system (import), encoded by LFNDFJ_17465 and LFNDFJ_17470. MetaNetX MNXR103417.
- ATP [cytosol] + H2O [cytosol] + L-Serine [extracellular space] => ADP [cytosol] + H+ [cytosol] + Phosphate [cytosol] + L-Serine [cytosol]. L-serine transport via ABC system, encoded by LFNDFJ_10645 or LFNDFJ_13825. MetaNetX MNXR104351.
- ATP [cytosol] + H2O [cytosol] + L-Threonine [extracellular space] => ADP [cytosol] + H+ [cytosol] + Phosphate [cytosol] + L-Threonine [cytosol]. L-threonine transport via ABC system, encoded by LFNDFJ_10645 or LFNDFJ_13825 or LFNDFJ_16565. MetaNetX MNXR104849.
- ATP [cytosol] + H2O [cytosol] + L-Tryptophan [extracellular space] => ADP [cytosol] + H+ [cytosol] + Phosphate [cytosol] + L-Tryptophan [cytosol]. TRPabc, encoded by LFNDFJ_10645 or LFNDFJ_13825.
- ATP [cytosol] + H2O [cytosol] + L-Tyrosine [extracellular space] => ADP [cytosol] + H+ [cytosol] + Phosphate [cytosol] + L-Tyrosine [cytosol]. TYRabc, encoded by LFNDFJ_10645 or LFNDFJ_13825.